L-ascorbate degradation I (bacterial, anaerobic) in an organism or community that the file does not name
Subsystem of output (mishakula-group/BioEMMA_article), a genome-scale metabolic model of an organism or community that the file does not name. It holds 4 reactions and 8 genes.

1. L-ribulose-5-phosphate 3-epimerase (rxn02321_c0), EC 5.1.3.22
   L-ribulose-5-phosphate <-> L-Xylulose 5-phosphate  (cytosol)
   Genes: BJKHBEAE_02837 or BJKHBEAE_02971
   KEGG R03244; MetaNetX MNXR105224

2. L-ribulose-5-phosphate 4-epimerase (rxn04082_c0), EC 5.1.3.4
   L-ribulose-5-phosphate <-> D-Xylulose5-phosphate  (cytosol)
   Genes: BJKHBEAE_01555 or BJKHBEAE_02836 or BJKHBEAE_02970
   KEGG R05850; MetaNetX MNXR103434

3. L-ascorbate 6-phosphate lactonase (rxn07492_c0), EC 3.1.1.-
   H2O + L-Ascorbate 6-phosphate -> 3-keto-L-gulonate-6-phosphate  (cytosol)
   Genes: BJKHBEAE_02842
   MetaNetX MNXR96045

4. 3-dehydro-L-gulonate-6-phosphate carboxy-lyase (rxn04928_c0), EC 4.1.1.85
   H+ + 3-keto-L-gulonate-6-phosphate -> CO2 + L-Xylulose 5-phosphate  (cytosol)
   Genes: BJKHBEAE_02838 or BJKHBEAE_02972
   KEGG R07125; MetaNetX MNXR100935

Genes: BJKHBEAE_02837, BJKHBEAE_02971, BJKHBEAE_01555, BJKHBEAE_02836, BJKHBEAE_02970, BJKHBEAE_02838, BJKHBEAE_02972, BJKHBEAE_02842